Phosphatidylcholine/Phosphatidylethanolamine Biosynthesis PC(18:3(6Z,9Z,12Z)/20:4(5Z,8Z,11Z,14Z)) | PE(18:3(6Z,9Z,12Z)/20:4(5Z,8Z,11Z,14Z)) (SMP0100244, PW101271)

Organism: Caenorhabditis elegans
Category: Metabolite Pathway / Metabolic

Summary:
Phosphatidylcholines (PC) are a class of phospholipids that incorporate a phosphocholine headgroup into a diacylglycerol backbone. They are the most abundant phospholipid in eukaryotic cell membranes and has both structural and signalling roles. In eukaryotes, there exist two phosphatidylcholine biosynthesis pathways: the Kennedy pathway and the methylation pathway. The Kennedy pathway begins with the direct phosphorylation of free choline into phosphocholine followed by conversion into CDP-choline and subsequently phosphatidylcholine. It is the major synthesis route in animals. In the visualization, all enzymes that are dark green in colour are membrane-localized. The first reaction of the Kennedy pathway involves the cytosol-localized enzyme choline/ethanolamine kinase catalyzing the conversion of choline into phosphocholine. Second, choline-phosphate cytidylyltransferase, localized to the endoplasmic reticulum membrane, catalyzes the conversion of phosphocholine to CDP-choline. Last, choline/ethanolaminephosphotransferase catalyzes phosphatidylcholine biosynthesis from CDP-choline. It requires either magnesium or manganese ions as cofactors. A parallel Kennedy pathway forms phosphatidylethanolamine from ethanolamine. Phosphatidylethanolamines (PE) are a class of phospholipids that incorporate a phosphoric acid headgroup into a diacylglycerol backbone. They are the second most abundant phospholipid in eukaryotic cell membranes, and contrary to phosphatidylcholine, they are concentrated with phosphatidylserine in the cell membrane's inner leaflet. Phosphatidylethanolamine is also synthesized from phosphatidylserine at the mitochondrial inner membrane by phosphatidylserine decarboxylase. Phosphatidylserine, itself, is synthesized using a base-exchange reaction with phosphatidylcholine. This reaction is catalyzed by phosphatidylserine synthase which is located in the endoplasmic reticulum membrane.

Reactions:
1. Ethanolamine + Adenosine triphosphate => Adenosine diphosphate + Hydrogen Ion + O-Phosphoethanolamine; catalyst: Putative choline kinase B3 (ckb-3); EC 2.7.1.82
2. Cytidine triphosphate + O-Phosphoethanolamine => CDP-Ethanolamine + Pyrophosphate; catalyst: Phosphocholine CYtidylylTransferase (pcyt-2.1); EC 2.7.7.14
3. CDP-Ethanolamine + DG(18:3(6Z,9Z,12Z)/20:4(5Z,8Z,11Z,14Z)/0:0) => Cytidine monophosphate + PE(18:3(6Z,9Z,12Z)/20:4(5Z,8Z,11Z,14Z)); catalyst: Choline/EthanolaminePhosphoTransferase (cept-1)
4. Transport: PE(18:3(6Z,9Z,12Z)/20:4(5Z,8Z,11Z,14Z)) [Endoplasmic Reticulum Membrane] => PE(18:3(6Z,9Z,12Z)/20:4(5Z,8Z,11Z,14Z)) [Mitochondrial Inner Membrane]
5. Transport: PS(18:3(6Z,9Z,12Z)/20:4(5Z,8Z,11Z,14Z)) [Endoplasmic Reticulum Membrane] => PS(18:3(6Z,9Z,12Z)/20:4(5Z,8Z,11Z,14Z)) [Mitochondrial Inner Membrane]
6. PS(18:3(6Z,9Z,12Z)/20:4(5Z,8Z,11Z,14Z)) => Carbon dioxide + PE(18:3(6Z,9Z,12Z)/20:4(5Z,8Z,11Z,14Z)); catalyst: Phosphatidylserine decarboxylase proenzyme, mitochondrial (psd-1)
7. L-Serine + PC(18:3(6Z,9Z,12Z)/20:4(5Z,8Z,11Z,14Z)) => Choline + PS(18:3(6Z,9Z,12Z)/20:4(5Z,8Z,11Z,14Z)); catalyst: PhosphatidylSerine SYnthase (pssy-1); EC 2.7.8.-
8. Choline + Adenosine triphosphate => Adenosine diphosphate + Phosphorylcholine; catalyst: Putative choline kinase B3 (ckb-3)
9. Cytidine triphosphate + Phosphorylcholine => CDP-Choline + Pyrophosphate; catalyst: Putative choline-phosphate cytidylyltransferase (pcyt-1); EC 2.7.7.15
10. CDP-Choline + DG(18:3(6Z,9Z,12Z)/20:4(5Z,8Z,11Z,14Z)/0:0) => Cytidine monophosphate + Hydrogen Ion + PC(18:3(6Z,9Z,12Z)/20:4(5Z,8Z,11Z,14Z)); catalyst: Choline/EthanolaminePhosphoTransferase (cept-1)

Proteins:
PhosphatidylSerine SYnthase (pssy-1, Q09643); Phosphocholine CYtidylylTransferase (pcyt-2.1, X5LPX5); Putative choline-phosphate cytidylyltransferase (pcyt-1, P49583); Phosphatidylserine decarboxylase proenzyme, mitochondrial (psd-1, Q10949); Choline/EthanolaminePhosphoTransferase (cept-1, G5EC09); Putative choline kinase B3 (ckb-3, P46560)

Metabolites:
Adenosine diphosphate; Adenosine triphosphate; CDP-Choline; CDP-Ethanolamine; Carbon dioxide; Choline; Cytidine monophosphate; Cytidine triphosphate; DG(18:3(6Z,9Z,12Z)/20:4(5Z,8Z,11Z,14Z)/0:0); Ethanolamine; Hydrogen Ion; L-Serine; O-Phosphoethanolamine; PC(18:3(6Z,9Z,12Z)/20:4(5Z,8Z,11Z,14Z)); PE(18:3(6Z,9Z,12Z)/20:4(5Z,8Z,11Z,14Z)); PS(18:3(6Z,9Z,12Z)/20:4(5Z,8Z,11Z,14Z)); Phosphorylcholine; Pyrophosphate

References:
PMID 28978773, PMID 26121959, PMID 9851916, PMID 12758145